A KEGG organism pathway
Organism: Planctomyces sp. SH-PL14 (Prokaryotes > Bacteria > Planctomycetota > Planctomyces)
Derived from the reference map by orthology, which does not show that the pathway is active here.

Reaction sequence 1
1. Pyruvate + Thiamin diphosphate => 2-(alpha-Hydroxyethyl)thiamine diphosphate. Pyruvate + Thiamin diphosphate <=> 2-(alpha-Hydroxyethyl)thiamine diphosphate + CO2 (R00014, EC 1.2.4.1). Catalysed by pyruvate dehydrogenase E1 component: aceE (VT03_00555).
2. 2-(alpha-Hydroxyethyl)thiamine diphosphate + Enzyme N6-(lipoyl)lysine <=> [Dihydrolipoyllysine-residue acetyltransferase] S-acetyldihydrolipoyllysine + Thiamin diphosphate (R03270, EC 1.2.4.1). Catalysed by pyruvate dehydrogenase E1 component: aceE.
3. [Dihydrolipoyllysine-residue acetyltransferase] S-acetyldihydrolipoyllysine => Acetyl-CoA + Enzyme N6-(dihydrolipoyl)lysine. Acetyl-CoA + Enzyme N6-(dihydrolipoyl)lysine <=> CoA + [Dihydrolipoyllysine-residue acetyltransferase] S-acetyldihydrolipoyllysine (R02569, EC 2.3.1.12). Catalysed by pyruvate dehydrogenase E2 component (dihydrolipoyllysine-residue acetyltransferase): aceF (VT03_03265).
- Alternative to steps 1-3: Pyruvate => Acetyl-CoA. Pyruvate + CoA + NAD+ <=> Acetyl-CoA + CO2 + NADH + H+ (R00209, EC 1.2.1.104). Catalysed by pyruvate dehydrogenase E1 component: aceE; dihydrolipoyl dehydrogenase: lpdA (VT03_16690), lpd3 (VT03_02170); pyruvate dehydrogenase E2 component (dihydrolipoyllysine-residue acetyltransferase): aceF.
4. Enzyme N6-(dihydrolipoyl)lysine <=> Enzyme N6-(lipoyl)lysine. Enzyme N6-(dihydrolipoyl)lysine + NAD+ <=> Enzyme N6-(lipoyl)lysine + NADH + H+ (R07618, EC 1.8.1.4). Catalysed by dihydrolipoyl dehydrogenase: lpdA, lpd3.

Reaction sequence 2
1. Octanoyl-[acp] => [Lipoyl-carrier protein E2]-N6-octanoyl-L-lysine. Octanoyl-[acp] + Lipoyl-carrier protein E2 <=> [Lipoyl-carrier protein E2]-N6-octanoyl-L-lysine + Acyl-carrier protein (R12427, EC 2.3.1.181). Catalysed by lipoyl(octanoyl) transferase: lipB (VT03_04215).
2. [Lipoyl-carrier protein E2]-N6-octanoyl-L-lysine => Enzyme N6-(dihydrolipoyl)lysine. [Lipoyl-carrier protein E2]-N6-octanoyl-L-lysine + [Fe-S] cluster scaffold protein carrying a [4Fe-4S]2+ cluster + 2 S-Adenosyl-L-methionine + 2 Reduced [2Fe-2S] ferredoxin + 8 H+ <=> Enzyme N6-(dihydrolipoyl)lysine + [Fe-S] cluster scaffold protein + 2 Hydrogen sulfide + 4 Fe2+ + 2 L-Methionine + 2 5'-Deoxyadenosine + 2 Oxidized [2Fe-2S] ferredoxin (R12423, EC 2.8.1.8). Catalysed by lipoyl synthase: lipA (VT03_04210).
3. From the substrate of step 1: Octanoyl-[acp] => [Glycine cleavage system H]-N6-octanoyl-L-lysine. Octanoyl-[acp] + Glycine cleavage system H <=> [Glycine cleavage system H]-N6-octanoyl-L-lysine + Acyl-carrier protein (R12428, EC 2.3.1.181). Catalysed by lipoyl(octanoyl) transferase: lipB; lipoyl(octanoyl) transferase: lipM (VT03_23795).
4. [Glycine cleavage system H]-N6-octanoyl-L-lysine => Dihydrolipoylprotein. [Glycine cleavage system H]-N6-octanoyl-L-lysine + [Fe-S] cluster scaffold protein carrying a [4Fe-4S]2+ cluster + 2 S-Adenosyl-L-methionine + 2 Reduced [2Fe-2S] ferredoxin + 8 H+ <=> Dihydrolipoylprotein + [Fe-S] cluster scaffold protein + 2 Hydrogen sulfide + 4 Fe2+ + 2 L-Methionine + 2 5'-Deoxyadenosine + 2 Oxidized [2Fe-2S] ferredoxin (R12424, EC 2.8.1.8). Catalysed by lipoyl synthase: lipA.

Reaction sequence 3
1. Glycine + Lipoylprotein <=> [Protein]-S8-aminomethyldihydrolipoyllysine + CO2 (R03425, EC 1.4.4.2). Catalysed by glycine cleavage system P protein (glycine dehydrogenase) subunit 1: gcvPA (VT03_28805); glycine cleavage system P protein (glycine dehydrogenase) subunit 2: gcvPB (VT03_27045).
2. [Protein]-S8-aminomethyldihydrolipoyllysine + Tetrahydrofolate <=> Dihydrolipoylprotein + 5,10-Methylenetetrahydrofolate + Ammonia (R04125, EC 2.1.2.10). Catalysed by glycine cleavage system T protein (aminomethyltransferase): gcvT_2 (VT03_28955).
3. Dihydrolipoylprotein <=> Lipoylprotein. Dihydrolipoylprotein + NAD+ <=> Lipoylprotein + NADH + H+ (R03815, EC 1.8.1.4). Catalysed by dihydrolipoyl dehydrogenase: lpdA, lpd3.
4. From the substrate of step 2: Glycine + Tetrahydrofolate => Ammonia + 5,10-Methylenetetrahydrofolate. Glycine + Tetrahydrofolate + NAD+ <=> 5,10-Methylenetetrahydrofolate + Ammonia + CO2 + NADH + H+ (R01221, EC 1.4.1.27). Catalysed by glycine cleavage system P protein (glycine dehydrogenase) subunit 1: gcvPA; glycine cleavage system P protein (glycine dehydrogenase) subunit 2: gcvPB; dihydrolipoyl dehydrogenase: lpdA, lpd3; glycine cleavage system T protein (aminomethyltransferase): gcvT_2; glycine cleavage system H protein: gcvH_1 (VT03_06660), gcvH_2 (VT03_28810).

Further reactions
- 2-Oxoglutarate + Thiamin diphosphate => 3-Carboxy-1-hydroxypropyl-ThPP. 2-Oxoglutarate + Thiamin diphosphate <=> 3-Carboxy-1-hydroxypropyl-ThPP + CO2 (R00621, EC 1.2.4.2). Catalysed by 2-oxoglutarate dehydrogenase E1 component: sucA (VT03_30055).
- 3-Carboxy-1-hydroxypropyl-ThPP + Enzyme N6-(lipoyl)lysine <=> [Dihydrolipoyllysine-residue succinyltransferase] S-succinyldihydrolipoyllysine + Thiamin diphosphate (R03316, EC 1.2.4.2). Catalysed by 2-oxoglutarate dehydrogenase E1 component: sucA.
- [Dihydrolipoyllysine-residue succinyltransferase] S-glutaryldihydrolipoyllysine => Enzyme N6-(dihydrolipoyl)lysine + Glutaryl-CoA. Glutaryl-CoA + Enzyme N6-(dihydrolipoyl)lysine <=> CoA + [Dihydrolipoyllysine-residue succinyltransferase] S-glutaryldihydrolipoyllysine (R02571, EC 2.3.1.61). Catalysed by 2-oxoglutarate dehydrogenase E2 component (dihydrolipoamide succinyltransferase): sucB (VT03_02175).
- [Dihydrolipoyllysine-residue succinyltransferase] S-succinyldihydrolipoyllysine => Succinyl-CoA + Enzyme N6-(dihydrolipoyl)lysine. Succinyl-CoA + Enzyme N6-(dihydrolipoyl)lysine <=> CoA + [Dihydrolipoyllysine-residue succinyltransferase] S-succinyldihydrolipoyllysine (R02570, EC 2.3.1.61). Catalysed by 2-oxoglutarate dehydrogenase E2 component (dihydrolipoamide succinyltransferase): sucB.

Name of this pathway: Lipoic acid metabolism - Planctomyces sp. SH-PL14
KEGG pathway pls00785
Class: Metabolism > Metabolism of cofactors and vitamins

Modules complete in this genome
- Glycine cleavage system (M00621)
- Pyruvate oxidation, pyruvate => acetyl-CoA (M00307)
- Lipoic acid biosynthesis, plants and bacteria, octanoyl-ACP => dihydrolipoyl-E2/H (M00881)
